One subsystem of Path2Models BMID000000140441, a genome-scale metabolic model of Chlamydophila caviae (strain GPIC): 5 reactions and 2 genes.
The model assigns no subsystems; reactions are grouped by the KEGG pathway of their KEGG reaction, so a group may be only a fragment of its pathway. Arrows are two-way because the pipeline did not curate directions.

1. 3'-Phospho-5'-adenylyl sulfate 3'-phosphohydrolase, EC 3.1.3.7
   H2O + 3'-phosphoadenosine-5'-phosphosulfate <=> adenosine 5'-phosphosulfate + phosphate  (intracellular)
   Genes: CCA00849

2. ATP:adenylylsulfate 3'-phosphotransferase, EC 2.7.1.25
   H(+) + 3'-phosphoadenosine-5'-phosphosulfate + ADP <=> adenosine 5'-phosphosulfate + ATP  (intracellular)
   Genes: CCA00849

3. hydrogen-sulfide:NADP+ oxidoreductase, EC 1.8.1.2, 1.8.2.2
   3 H2O + 3 NADP(+) + hydrogen sulfide <=> 3 H(+) + 3 NADPH + HSO(3)(-)  (intracellular)
   Genes: CCA00194

4. Hydrogen-sulfide:ferredoxin oxidoreductase, EC 1.8.7.1
   8 H(+) + 3 reduced ferredoxin + HSO(3)(-) <=> 3 oxidized ferredoxin + 3 H2O + hydrogen sulfide  (intracellular)
   Genes: CCA00194

5. hydrogen-sulfide:acceptor oxidoreductase, EC 1.8.99.1
   3 H2O + hydrogen sulfide + an oxidized electron acceptor <=> 6 H(+) + AH2 + HSO(3)(-)  (intracellular)
   Genes: CCA00194

Genes: CCA00849, CCA00194

Subsystem: Sulfur metabolism